AGORA2 Enterococcus faecium UAA825: Pyrimidine catabolism
Organism: Enterococcus faecium UAA825
7 reactions and 6 genes.

1. DCMP Deaminase, EC 3.5.4.12
   dCMP + H2O + H+ <=> dUMP + Ammonium  (cytosol)
   Genes: SKM_RS11525

2. Deoxycytidine Deaminase, EC 3.5.4.5
   Deoxycytidine + H2O + H+ => Deoxyuridine + Ammonium  (cytosol)
   Genes: SKM_RS03365

3. NAD dependent dihydoorotic acid dehydrogenase
   (S)-dihydroorotate + NAD+ => H+ + NADH + Orotate  (cytosol)
   Genes: 1157464.3.1803_10.peg or 1157464.3.1804_11.peg

4. DUTP Diphosphatase, EC 3.6.1.-, 3.6.1.23, 3.6.1.9
   dUTP + H2O => dUMP + H+ + Diphosphate  (cytosol)
   Genes: SKM_RS08325

5. Cytidine Deaminase, EC 3.5.4.5
   Cytidine + H2O + H+ => Ammonium + Uridine  (cytosol)
   Genes: SKM_RS03365

6. Pyrimidine-Nucleoside Phosphorylase (Uracil), EC 2.4.2.2, 2.4.2.3
   phosphate + Uridine <=> alpha-D-Ribose 1-phosphate + uracil  (cytosol)
   Genes: SKM_RS03355

7. pyrimidine nucleoside phosphorylase cytosine, EC 2.4.2.2
   cytosine + alpha-D-Ribose 1-phosphate <=> Cytidine + phosphate  (cytosol)
   Genes: SKM_RS03355

Genes: SKM_RS03365, SKM_RS11525, 1157464.3.1803_10.peg, 1157464.3.1804_11.peg, SKM_RS08325, SKM_RS03355